Metabolic pathways - Magnetospirillum gryphiswaldense MSR-1 (part 7 of 7)
KEGG pathway mgry01100
Organism: Magnetospirillum gryphiswaldense MSR-1 (Prokaryotes > Bacteria > Alphaproteobacteria > Magnetospirillum)
Projected from a reference pathway through KEGG orthologs, so not all of it need apply to this organism.

[Further reactions]
  Urea-1-carboxylate <=> CO2. Urea-1-carboxylate + H2O <=> 2 CO2 + 2 Ammonia (R00005, EC 3.5.1.54). Catalysed by allophanate hydrolase: atzF (MSR1_01210).
  Urea <=> HCO3-. Urea + 2 H2O <=> HCO3- + 2 Ammonia (R13420, EC 3.5.1.5). Catalysed by urease subunit alpha: ureC1 (MSR1_02130); urease subunit beta: ureB1 (MSR1_02140); urease subunit gamma: ureA (MSR1_02150).
  HCO3- <=> CO2. HCO3- + H+ <=> CO2 + H2O (R10092, EC 4.2.1.1). Catalysed by carbonic anhydrase: cynT (MSR1_11440).
  Maltose <=> D-Glucose. Amylose + n D-Glucose <=> n Maltose (R05196, EC 2.4.1.25). Catalysed by 4-alpha-glucanotransferase: malQ.
  4a-Hydroxytetrahydrobiopterin <=> Dihydrobiopterin. 4a-Hydroxytetrahydrobiopterin <=> Dihydrobiopterin + H2O (R04734, EC 4.2.1.96). Catalysed by 4a-hydroxytetrahydrobiopterin dehydratase: phhB (MSR1_23060).
  Naringenin <=> Naringenin 7-O-beta-D-glucoside. Naringenin 7-O-beta-D-glucoside + H2O <=> Naringenin + beta-D-Glucose (R13081, EC 3.2.1.21). Catalysed by beta-glucosidase: bglA_1, bglA_2.
  (S)-4-Hydroxymandelonitrile <=> Dhurrin. Dhurrin + H2O <=> (S)-4-Hydroxymandelonitrile + beta-D-Glucose (R10035, EC 3.2.1.21). Catalysed by beta-glucosidase: bglA_1, bglA_2.
  Reduced FMN <=> Dimethylbenzimidazole. Reduced FMN + Oxygen <=> Dimethylbenzimidazole + D-Erythrose 4-phosphate + H2O (R09083, EC 1.13.11.79). Catalysed by 5,6-dimethylbenzimidazole synthase: bluB (MSR1_20970).
  Reduced FMN <=> Prenylated FMNH2. Dimethylallyl phosphate + Reduced FMN <=> Prenylated FMNH2 + Orthophosphate (R11225, EC 2.5.1.129). Catalysed by flavin prenyltransferase: ubiX.
  Molybdoenzyme molybdenum cofactor <=> Guanylyl molybdenum cofactor. Molybdoenzyme molybdenum cofactor + GTP <=> Guanylyl molybdenum cofactor + Diphosphate (R11581, EC 2.7.7.77). Catalysed by molybdenum cofactor guanylyltransferase: mobA_1 (MSR1_12050).
  Molybdoenzyme molybdenum cofactor <=> Cytidylyl molybdenum cofactor. Molybdoenzyme molybdenum cofactor + CTP <=> Cytidylyl molybdenum cofactor + Diphosphate (R11582, EC 2.7.7.76). Catalysed by molybdenum cofactor cytidylyltransferase: MSR1_13760.
  Dopamine <=> 3-Methoxytyramine. S-Adenosyl-L-methionine + Dopamine <=> S-Adenosyl-L-homocysteine + 3-Methoxytyramine (R04301, EC 2.1.1.6). Catalysed by catechol O-methyltransferase: MSR1_32790.
  Homovanillate <=> 3,4-Dihydroxyphenylacetate. S-Adenosyl-L-methionine + 3,4-Dihydroxyphenylacetate <=> S-Adenosyl-L-homocysteine + Homovanillate (R03304, EC 2.1.1.6). Catalysed by catechol O-methyltransferase: MSR1_32790.
  5-Oxoproline <=> L-Glutamate. ATP + 5-Oxoproline + 2 H2O <=> ADP + Orthophosphate + L-Glutamate (R00251, EC 3.5.2.9). Catalysed by 5-oxoprolinase (ATP-hydrolysing): apc3 (MSR1_27190).
  Propanoate <=> Propanoyl-CoA. ATP + Propanoate + CoA <=> AMP + Diphosphate + Propanoyl-CoA (R00925, EC 6.2.1.1, 6.2.1.17). Catalysed by acetyl-CoA synthetase: acsA_1, acsA_3, acsA_4, acsA_5; propionyl-CoA synthetase: acsA_2 (MSR1_07780).
  Propanoate <=> Propanoyl phosphate. ATP + Propanoate <=> ADP + Propanoyl phosphate (R01353, EC 2.7.2.1). Catalysed by acetate kinase: ackA.
  D-Tagatose 6-phosphate <=> D-Tagatose 1,6-bisphosphate. D-Tagatose 6-phosphate + ATP <=> D-Tagatose 1,6-bisphosphate + ADP (R03236, EC 2.7.1.11). Catalysed by ATP-dependent phosphofructokinase / diphosphate-dependent phosphofructokinase: pfp, pfkA1.
  myo-Inositol 4-phosphate <=> myo-Inositol. myo-Inositol 4-phosphate + H2O <=> myo-Inositol + Orthophosphate (R01186, EC 3.1.3.25). Catalysed by myo-inositol-1(or 4)-monophosphatase: suhB_2.
  Agmatine <=> N-Carbamoylputrescine. Agmatine + H2O <=> N-Carbamoylputrescine + Ammonia (R01416, EC 3.5.3.12). Catalysed by agmatine deiminase: aguA (MSR1_20930).
  L-Adrenaline <=> L-Metanephrine. S-Adenosyl-L-methionine + L-Adrenaline <=> S-Adenosyl-L-homocysteine + L-Metanephrine (R02920, EC 2.1.1.6). Catalysed by catechol O-methyltransferase: MSR1_32790.
  3,4-Dihydroxyphenylethyleneglycol <=> 3-Methoxy-4-hydroxyphenylethyleneglycol. S-Adenosyl-L-methionine + 3,4-Dihydroxyphenylethyleneglycol <=> S-Adenosyl-L-homocysteine + 3-Methoxy-4-hydroxyphenylethyleneglycol (R04881, EC 2.1.1.6). Catalysed by catechol O-methyltransferase: MSR1_32790.
  3,4-Dihydroxymandelate <=> 3-Methoxy-4-hydroxymandelate. S-Adenosyl-L-methionine + 3,4-Dihydroxymandelate <=> S-Adenosyl-L-homocysteine + 3-Methoxy-4-hydroxymandelate (R04887, EC 2.1.1.6). Catalysed by catechol O-methyltransferase: MSR1_32790.
  L-Noradrenaline <=> L-Normetanephrine. S-Adenosyl-L-methionine + L-Noradrenaline <=> S-Adenosyl-L-homocysteine + L-Normetanephrine (R02534, EC 2.1.1.6). Catalysed by catechol O-methyltransferase: MSR1_32790.
  3'-Phosphoadenylyl sulfate <=> Adenylyl sulfate. 3'-Phosphoadenylyl sulfate + H2O <=> Adenylyl sulfate + Orthophosphate (R00508, EC 3.1.3.7). Catalysed by 3'(2'), 5'-bisphosphate nucleotidase: cysQ (MSR1_24210).
  sn-Glycerol 3-phosphate <=> Glycerone phosphate. sn-Glycerol 3-phosphate + NAD+ <=> Glycerone phosphate + NADH + H+ (R00842, EC 1.1.1.94). Catalysed by glycerol-3-phosphate dehydrogenase (NAD(P)+): gpsA (MSR1_24910).
  sn-Glycerol 3-phosphate <=> Glycerone phosphate. sn-Glycerol 3-phosphate + NADP+ <=> Glycerone phosphate + NADPH + H+ (R00844, EC 1.1.1.94). Catalysed by glycerol-3-phosphate dehydrogenase (NAD(P)+): gpsA.
  sn-Glycerol 3-phosphate <=> 1-Acyl-sn-glycerol 3-phosphate. Acyl phosphate + sn-Glycerol 3-phosphate <=> 1-Acyl-sn-glycerol 3-phosphate + Orthophosphate (R12241, EC 2.3.1.275). Catalysed by acyl phosphate:glycerol-3-phosphate acyltransferase: plsY (MSR1_19070).
  1,2-Diacyl-sn-glycerol <=> Phosphatidate. ATP + 1,2-Diacyl-sn-glycerol <=> ADP + Phosphatidate (R02240, EC 2.7.1.107). Catalysed by diacylglycerol kinase (ATP): dagK (MSR1_35020).
  CDP-diacylglycerol <=> Phosphatidylglycerophosphate. CDP-diacylglycerol + sn-Glycerol 3-phosphate <=> CMP + Phosphatidylglycerophosphate (R01801, EC 2.7.8.5). Catalysed by CDP-diacylglycerol---glycerol-3-phosphate 3-phosphatidyltransferase: pgsA (MSR1_35490).
  Phosphatidylglycerophosphate <=> Phosphatidylglycerol. Phosphatidylglycerophosphate + H2O <=> Phosphatidylglycerol + Orthophosphate (R02029, EC 3.1.3.27). Catalysed by phosphatidylglycerophosphatase A: pgpA (MSR1_12380).
  CDP-diacylglycerol + Phosphatidylglycerol <=> Cardiolipin. Phosphatidylglycerol + CDP-diacylglycerol <=> Cardiolipin + CMP (R02030, EC 2.7.8.41). Catalysed by cardiolipin synthase (CMP-forming): pgsA.
  D-Glucose 6-phosphate <=> D-Glucose. ATP + D-Glucose <=> ADP + D-Glucose 6-phosphate (R00299, EC 2.7.1.2). Catalysed by glucokinase: glk.
  D-Glucose 6-phosphate <=> D-Fructose 6-phosphate (R00771, EC 5.3.1.9). Catalysed by glucose-6-phosphate isomerase: pgi.
  D-Ornithine <=> 5-Amino-2-oxopentanoic acid. D-Ornithine + 2-Oxo acid <=> 5-Amino-2-oxopentanoic acid + D-Amino acid (R02459, EC 2.6.1.21). Catalysed by D-alanine transaminase: dat_1.
  Glutathione <=> Cys-Gly. Glutathione + H2O <=> Cys-Gly + L-Glutamate (R00494, EC 3.4.19.13). Catalysed by gamma-glutamyltranspeptidase / glutathione hydrolase: ggt (MSR1_13800).
  Cys-Gly <=> Glycine + L-Cysteine. Cys-Gly + H2O <=> L-Cysteine + Glycine (R00899, EC 3.4.11.1). Catalysed by leucyl aminopeptidase: pepB (MSR1_24120), pepA_1 (MSR1_24160), pepA_2 (MSR1_24170).
  Glutathione <=> (5-L-Glutamyl)-L-amino acid. Glutathione + L-Amino acid <=> Cys-Gly + (5-L-Glutamyl)-L-amino acid (R01262, EC 2.3.2.2). Catalysed by gamma-glutamyltranspeptidase / glutathione hydrolase: ggt.
  Glutathione <=> R-S-Glutathione. RX + Glutathione <=> Halide + R-S-Glutathione (R03522, EC 2.5.1.18). Catalysed by glutathione S-transferase: MSR1_24110, yfcG_1 (MSR1_27110), yibF (MSR1_27140), MSR1_38670.
  R-S-Glutathione <=> R-S-Cysteinylglycine. R-S-Glutathione + H2O <=> R-S-Cysteinylglycine + L-Glutamate (R03916, EC 2.3.2.2). Catalysed by gamma-glutamyltranspeptidase / glutathione hydrolase: ggt.
  R-S-Cysteinylglycine <=> S-Substituted L-cysteine. R-S-Cysteinylglycine + H2O <=> S-Substituted L-cysteine + Glycine (R04951, EC 3.4.11.1). Catalysed by leucyl aminopeptidase: pepB, pepA_1, pepA_2.
  Glutathione disulfide <=> Glutathione. 2 Glutathione + NADP+ <=> Glutathione disulfide + NADPH + H+ (R00115, EC 1.8.1.7). Catalysed by glutathione reductase (NADPH): garB (MSR1_17400).
  Glutathione <=> 5-Oxoproline + Cys-Gly. Glutathione <=> Cys-Gly + 5-Oxoproline (R11861, EC 4.3.2.7). Catalysed by glutathione-specific gamma-glutamylcyclotransferase: MSR1_20980, MSR1_35950.
  Glutathione disulfide <=> Glutathione. Hydrogen peroxide + 2 Glutathione <=> Glutathione disulfide + 2 H2O (R00274, EC 1.11.1.9). Catalysed by glutathione peroxidase: gpx1 (MSR1_35860).
  L-Fuculose 1-phosphate <=> Glycerone phosphate. L-Fuculose 1-phosphate <=> Glycerone phosphate + (S)-Lactaldehyde (R02262, EC 4.1.2.17). Catalysed by L-fuculose-phosphate aldolase: fucA.
  Peptide <=> L-Proline. Peptide + H2O <=> L-Proline + Peptide (R00135, EC 3.4.11.5). Catalysed by proline iminopeptidase: pip (MSR1_34050).
  Trithionate <=> HSO3-. Trithionate + HO- + NAD+ + 2 H2O <=> 3 HSO3- + NADH + H+ (R00295, EC 1.8.1.22). Catalysed by dissimilatory sulfite reductase alpha subunit: dsvA; dissimilatory sulfite reductase beta subunit: dsvB; dissimilatory sulfite reductase flavoprotein subunit: gltD_2.
  L-Asparagine <=> L-Aspartate. ATP + L-Aspartate + L-Glutamine + H2O <=> AMP + Diphosphate + L-Asparagine + L-Glutamate (R00578, EC 6.3.5.4). Catalysed by asparagine synthase (glutamine-hydrolysing): asnB_1 (MSR1_06710), asnO_1 (MSR1_06750), asnB_2 (MSR1_15740), asnB_3 (MSR1_17100), asnO_2 (MSR1_30900), asnB_4 (MSR1_31070), asnB_5 (MSR1_31440), asnB_6 (MSR1_31690), asnB_7 (MSR1_31950), asnB_8 (MSR1_34400).
  ITP <=> IMP. ITP + H2O <=> IMP + Diphosphate (R00720, EC 3.6.1.66). Catalysed by XTP/dITP diphosphohydrolase: MSR1_34490; nucleoside triphosphate diphosphatase: mazG.
  ITP <=> IDP. ATP + IDP <=> ADP + ITP (R00722, EC 2.7.4.6). Catalysed by nucleoside-diphosphate kinase: ndk.
  Dolichyl phosphate D-mannose <=> GDP-mannose + Dolichyl phosphate. GDP-mannose + Dolichyl phosphate <=> GDP + Dolichyl phosphate D-mannose (R01009, EC 2.4.1.83). Catalysed by dolichol-phosphate mannosyltransferase: MSR1_30560.
  ADP-ribose <=> D-Ribose 5-phosphate. ADP-ribose + H2O <=> AMP + D-Ribose 5-phosphate (R01054, EC 3.6.1.13, 3.6.1.-). Catalysed by ADP-ribose diphosphatase: nudF (MSR1_06040).
  O-Acetyl-L-homoserine <=> L-Homocysteine. O-Acetyl-L-homoserine + Hydrogen sulfide <=> L-Homocysteine + Acetate (R01287, EC 2.5.1.49). Catalysed by O-acetylhomoserine (thiol)-lyase: mdeA_1, mdeA_2.
  Acyl-[acyl-carrier protein] <=> trans-2,3-Dehydroacyl-[acyl-carrier protein]. Acyl-[acyl-carrier protein] + NADP+ <=> trans-2,3-Dehydroacyl-[acyl-carrier protein] + NADPH + H+ (R01404, EC 1.3.1.10). Catalysed by enoyl-[acyl-carrier protein] reductase I: fabI_1, fabI_2.
  Cob(I)alamin <=> Cobamide coenzyme. ATP + Cob(I)alamin <=> Triphosphate + Cobamide coenzyme (R01492, EC 2.5.1.17). Catalysed by cob(I)alamin adenosyltransferase: yvqK; cob(I)alamin adenosyltransferase: cobO.
  Deoxycytidine <=> dCMP. dCMP + H2O <=> Deoxycytidine + Orthophosphate (R01664, EC 3.1.3.5, 3.1.3.89). Catalysed by 5'/3'-nucleotidase: surE; 5'-nucleotidase: MSR1_06420.
  Pyridoxal <=> Pyridoxamine. Pyridoxamine + H2O + Oxygen <=> Pyridoxal + Ammonia + Hydrogen peroxide (R01710, EC 1.4.3.5). Catalysed by pyridoxamine 5'-phosphate oxidase: pdxH.
  Pyridoxal <=> Pyridoxine. Pyridoxine + Oxygen <=> Pyridoxal + Hydrogen peroxide (R01711, EC 1.4.3.5). Catalysed by pyridoxamine 5'-phosphate oxidase: pdxH.
  (R)-S-Lactoylglutathione <=> (R)-Lactate. (R)-S-Lactoylglutathione + H2O <=> Glutathione + (R)-Lactate (R01736, EC 3.1.2.6). Catalysed by hydroxyacylglutathione hydrolase: MSR1_24500, gloB_2 (MSR1_27150).
  O-Acetyl-L-homoserine <=> L-Homoserine. Acetyl-CoA + L-Homoserine <=> CoA + O-Acetyl-L-homoserine (R01776, EC 2.3.1.31). Catalysed by homoserine O-acetyltransferase/O-succinyltransferase: metX.
  O-Acetyl-L-homoserine <=> L-Homocysteine. O-Acetyl-L-homoserine + Thiosulfate + Thioredoxin + H+ <=> L-Homocysteine + Sulfite + Thioredoxin disulfide + Acetate (R02026). Catalysed by cystathionine gamma-synthase: metB; O-acetylhomoserine (thiol)-lyase: mdeA_1, mdeA_2.
  Nicotinamide-beta-riboside <=> Nicotinamide D-ribonucleotide. Nicotinamide D-ribonucleotide + H2O <=> Nicotinamide-beta-riboside + Orthophosphate (R02323, EC 3.1.3.5). Catalysed by 5'/3'-nucleotidase: surE.
  Nicotinamide D-ribonucleotide <=> NAD+. NAD+ + H2O <=> AMP + Nicotinamide D-ribonucleotide (R00103, EC 3.6.1.22, 3.6.1.9). Catalysed by NAD+ diphosphatase: nudC; nucleoside triphosphate diphosphatase: mazG.
  Nicotinamide D-ribonucleotide <=> NAD+. ATP + Nicotinamide D-ribonucleotide <=> Diphosphate + NAD+ (R00137, EC 2.7.7.18). Catalysed by nicotinate-nucleotide adenylyltransferase: nadD.
  Nicotinamide D-ribonucleotide <=> Nicotinate D-ribonucleotide. Nicotinamide D-ribonucleotide + H2O <=> Nicotinate D-ribonucleotide + Ammonia (R02322, EC 3.5.1.42). Catalysed by nicotinamide-nucleotide amidase: pncC (MSR1_12390).
  Deoxyuridine <=> dUMP. dUMP + H2O <=> Deoxyuridine + Orthophosphate (R02102, EC 3.1.3.5, 3.1.3.89). Catalysed by 5'/3'-nucleotidase: surE; 5'-nucleotidase: MSR1_06420.
  (R)-S-Lactoylglutathione <=> Methylglyoxal. (R)-S-Lactoylglutathione <=> Glutathione + Methylglyoxal (R02530, EC 4.4.1.5). Catalysed by lactoylglutathione lyase: gloA (MSR1_10670).
  beta-D-Fructose 6-phosphate <=> alpha-D-Glucose 6-phosphate. alpha-D-Glucose 6-phosphate <=> beta-D-Fructose 6-phosphate (R02740, EC 5.3.1.9). Catalysed by glucose-6-phosphate isomerase: pgi.
  3-Oxoacyl-[acyl-carrier protein] <=> (3R)-3-Hydroxyacyl-[acyl-carrier protein]. (3R)-3-Hydroxyacyl-[acyl-carrier protein] + NADP+ <=> 3-Oxoacyl-[acyl-carrier protein] + NADPH + H+ (R02767, EC 1.1.1.100). Catalysed by 3-oxoacyl-[acyl-carrier protein] reductase: fabG_1, fabG_2, fabG_3, fabG_6.
  (3R)-3-Hydroxyacyl-[acyl-carrier protein] <=> trans-2,3-Dehydroacyl-[acyl-carrier protein]. (3R)-3-Hydroxyacyl-[acyl-carrier protein] <=> trans-2,3-Dehydroacyl-[acyl-carrier protein] + H2O (R10208, EC 4.2.1.59). Catalysed by 3-hydroxyacyl-[acyl-carrier-protein] dehydratase: fabZ.
  UDP-N-acetylmuramoyl-L-alanine <=> UDP-N-acetylmuramoyl-L-alanyl-D-glutamate. ATP + UDP-N-acetylmuramoyl-L-alanine + D-Glutamate <=> ADP + Orthophosphate + UDP-N-acetylmuramoyl-L-alanyl-D-glutamate (R02783, EC 6.3.2.9). Catalysed by UDP-N-acetylmuramoylalanine--D-glutamate ligase: murD (MSR1_38190).
  UDP-N-acetylmuramoyl-L-alanyl-gamma-D-glutamyl-L-lysine <=> UDPMurNAc(oyl-L-Ala-D-gamma-Glu-L-Lys-D-Ala-D-Ala). ATP + UDP-N-acetylmuramoyl-L-alanyl-gamma-D-glutamyl-L-lysine + D-Alanyl-D-alanine <=> ADP + Orthophosphate + UDPMurNAc(oyl-L-Ala-D-gamma-Glu-L-Lys-D-Ala-D-Ala) (R04573, EC 6.3.2.10). Catalysed by UDP-N-acetylmuramoyl-tripeptide--D-alanyl-D-alanine ligase: murF.
  UDPMurNAc(oyl-L-Ala-D-gamma-Glu-L-Lys-D-Ala-D-Ala) <=> MurAc(oyl-L-Ala-D-gamma-Glu-L-Lys-D-Ala-D-Ala)-diphospho-undecaprenol. UDPMurNAc(oyl-L-Ala-D-gamma-Glu-L-Lys-D-Ala-D-Ala) + di-trans,poly-cis-Undecaprenyl phosphate <=> UMP + MurAc(oyl-L-Ala-D-gamma-Glu-L-Lys-D-Ala-D-Ala)-diphospho-undecaprenol (R05629, EC 2.7.8.13). Catalysed by phospho-N-acetylmuramoyl-pentapeptide-transferase: mraY.
  MurAc(oyl-L-Ala-D-gamma-Glu-L-Lys-D-Ala-D-Ala)-diphospho-undecaprenol <=> Undecaprenyl-diphospho-N-acetylmuramoyl-(N-acetylglucosamine)-L-alanyl-gamma-D-glutamyl-L-lysyl-D-alanyl-D-alanine. MurAc(oyl-L-Ala-D-gamma-Glu-L-Lys-D-Ala-D-Ala)-diphospho-undecaprenol + UDP-N-acetyl-alpha-D-glucosamine <=> Undecaprenyl-diphospho-N-acetylmuramoyl-(N-acetylglucosamine)-L-alanyl-gamma-D-glutamyl-L-lysyl-D-alanyl-D-alanine + UDP (R05662, EC 2.4.1.227). Catalysed by UDP-N-acetylglucosamine--N-acetylmuramyl-(pentapeptide) pyrophosphoryl-undecaprenol N-acetylglucosamine transferase: murG.
  XTP <=> Xanthosine 5'-phosphate. XTP + H2O <=> Xanthosine 5'-phosphate + Diphosphate (R02720, EC 3.6.1.66). Catalysed by XTP/dITP diphosphohydrolase: MSR1_34490.
  Pantetheine <=> Pantetheine 4'-phosphate. ATP + Pantetheine <=> ADP + Pantetheine 4'-phosphate (R02971, EC 2.7.1.33). Catalysed by type III pantothenate kinase: coaX.
  UDP-N-acetylmuramoyl-L-alanine <=> UDP-N-acetylmuramate. ATP + UDP-N-acetylmuramate + L-Alanine <=> ADP + Orthophosphate + UDP-N-acetylmuramoyl-L-alanine (R03193, EC 6.3.2.8). Catalysed by UDP-N-acetylmuramate--alanine ligase: murC (MSR1_38160).
  O-Acetyl-L-homoserine <=> L-Cystathionine. O-Acetyl-L-homoserine + L-Cysteine <=> L-Cystathionine + Acetate (R03217, EC 2.5.1.48). Catalysed by cystathionine gamma-synthase: metB.
  2',3'-Cyclic AMP <=> 3'-AMP. 2',3'-Cyclic AMP + H2O <=> 3'-AMP (R03537, EC 3.1.4.16). Catalysed by 2',3'-cyclic-nucleotide 2'-phosphodiesterase: MSR1_07000.
  3'-AMP <=> Adenosine. 3'-AMP + H2O <=> Adenosine + Orthophosphate (R01562, EC 3.1.3.6). Catalysed by 5'/3'-nucleotidase: surE.
  2',3'-Cyclic UMP <=> 3'-UMP. 2',3'-Cyclic UMP + H2O <=> 3'-UMP (R03538, EC 3.1.4.16). Catalysed by 2',3'-cyclic-nucleotide 2'-phosphodiesterase: MSR1_07000.
  3'-UMP <=> Uridine. 3'-UMP + H2O <=> Uridine + Orthophosphate (R01877, EC 3.1.3.6). Catalysed by 5'/3'-nucleotidase: surE.
  Carbamate <=> Carbamoyl phosphate. ATP + Carbamate <=> ADP + Carbamoyl phosphate (R01395, EC 6.3.5.5). Catalysed by carbamoyl-phosphate synthase large subunit: carB; carbamoyl-phosphate synthase small subunit: carA.
  D-Allose 6-phosphate <=> D-Allulose 6-phosphate (R09030, EC 5.3.1.6). Catalysed by ribose 5-phosphate isomerase B: ywlF.
  Phylloquinone <=> Phylloquinol. Phylloquinone + NADH + H+ <=> Phylloquinol + NAD+ (R03816, EC 1.6.5.2). Catalysed by NAD(P)H dehydrogenase (quinone): pnpB.
  Glutaminyl-tRNA <=> L-Glutamyl-tRNA(Gln). Glutaminyl-tRNA + L-Glutamate + Orthophosphate + ADP <=> L-Glutamyl-tRNA(Gln) + L-Glutamine + ATP + H2O (R03905, EC 6.3.5.7). Catalysed by aspartyl-tRNA(Asn)/glutamyl-tRNA(Gln) amidotransferase subunit A: gatA (MSR1_37970); aspartyl-tRNA(Asn)/glutamyl-tRNA(Gln) amidotransferase subunit B: gatB (MSR1_37960); aspartyl-tRNA(Asn)/glutamyl-tRNA(Gln) amidotransferase subunit C: gatC (MSR1_37980).
  2',3'-Cyclic CMP <=> 3'-CMP. 2',3'-Cyclic CMP + H2O <=> 3'-CMP (R03929, EC 3.1.4.16). Catalysed by 2',3'-cyclic-nucleotide 2'-phosphodiesterase: MSR1_07000.
  3'-CMP <=> Cytidine. 3'-CMP + H2O <=> Cytidine + Orthophosphate (R02370, EC 3.1.3.6). Catalysed by 5'/3'-nucleotidase: surE.
  3-Hydroxyisovaleryl-CoA <=> 3-Methylcrotonyl-CoA. 3-Hydroxyisovaleryl-CoA <=> 3-Methylcrotonyl-CoA + H2O (R04137, EC 4.2.1.17). Catalysed by enoyl-CoA hydratase: paaF_2, echA8_3.
  (2S,3S)-3-Hydroxy-2-methylbutanoyl-CoA <=> 2-Methylbut-2-enoyl-CoA. (2S,3S)-3-Hydroxy-2-methylbutanoyl-CoA <=> 2-Methylbut-2-enoyl-CoA + H2O (R04204, EC 4.2.1.17). Catalysed by enoyl-CoA hydratase: paaF_2, echA8_3.
  2-Methylbut-2-enoyl-CoA <=> (S)-2-Methylbutanoyl-CoA. (S)-2-Methylbutanoyl-CoA + Acceptor <=> 2-Methylbut-2-enoyl-CoA + Reduced acceptor (R03172, EC 1.3.8.1). Catalysed by butyryl-CoA dehydrogenase: mmgC_4.
  3-(3-Hydroxyphenyl)propanoic acid <=> 3-(2,3-Dihydroxyphenyl)propanoate. 3-(3-Hydroxyphenyl)propanoic acid + Oxygen + NADH + H+ <=> 3-(2,3-Dihydroxyphenyl)propanoate + H2O + NAD+ (R06786, EC 1.14.13.127). Catalysed by 3-(3-hydroxy-phenyl)propionate hydroxylase: mhpA.
  L-Selenocysteine <=> L-Selenocystathionine. O-Phosphorylhomoserine + L-Selenocysteine <=> L-Selenocystathionine + Orthophosphate (R04944, EC 2.5.1.48). Catalysed by cystathionine gamma-synthase: metB.
  L-Selenocystathionine <=> Selenohomocysteine. L-Selenocystathionine + H2O <=> Selenohomocysteine + Ammonia + Pyruvate (R04941, EC 4.4.1.13). Catalysed by cysteine-S-conjugate beta-lyase: metC.
  Selenohomocysteine <=> L-Selenomethionine. Selenohomocysteine + 5-Methyltetrahydropteroyltri-L-glutamate <=> L-Selenomethionine + Tetrahydropteroyltri-L-glutamate (R09365, EC 2.1.1.13). Catalysed by 5-methyltetrahydrofolate--homocysteine methyltransferase: metH.
  L-Selenomethionine <=> Selenomethionyl-tRNA(Met). ATP + L-Selenomethionine + tRNA(Met) <=> AMP + Diphosphate + Selenomethionyl-tRNA(Met) (R04773, EC 6.1.1.10). Catalysed by methionyl-tRNA synthetase: metG (MSR1_11370).
  L-Selenocysteine <=> L-Selenocystathionine. O-Succinyl-L-homoserine + L-Selenocysteine <=> L-Selenocystathionine + Succinate (R04946, EC 2.5.1.48). Catalysed by cystathionine gamma-synthase: metB.
  2',3'-Cyclic GMP <=> Guanosine 3'-phosphate. 2',3'-Cyclic GMP + H2O <=> Guanosine 3'-phosphate (R05135, EC 3.1.4.16). Catalysed by 2',3'-cyclic-nucleotide 2'-phosphodiesterase: MSR1_07000.
  Guanosine 3'-phosphate <=> Guanosine. Guanosine 3'-phosphate + H2O <=> Guanosine + Orthophosphate (R02148, EC 3.1.3.6). Catalysed by 5'/3'-nucleotidase: surE.
  cis-2-Chloro-4-carboxymethylenebut-2-en-1,4-olide <=> 2-Chloromaleylacetate. cis-2-Chloro-4-carboxymethylenebut-2-en-1,4-olide + H2O <=> 2-Chloromaleylacetate (R05511, EC 3.1.1.45). Catalysed by carboxymethylenebutenolidase: clcD.
  Cobalt-precorrin 3 <=> Cobalt-precorrin 4. Cobalt-precorrin 3 + S-Adenosyl-L-methionine <=> Cobalt-precorrin 4 + S-Adenosyl-L-homocysteine (R05809, EC 2.1.1.131). Catalysed by cobalt-precorrin 5A hydrolase / cobalt-factor III methyltransferase / precorrin-3B C17-methyltransferase: cobJ.
  4-Fluoromuconolactone <=> 2-Maleylacetate. 4-Fluoromuconolactone + H2O <=> 2-Maleylacetate + Hydrofluoric acid (R08121, EC 3.1.1.45). Catalysed by carboxymethylenebutenolidase: clcD.
  Linamarin <=> Acetone cyanohydrin. Linamarin + H2O <=> Acetone cyanohydrin + beta-D-Glucose (R10040, EC 3.2.1.21). Catalysed by beta-glucosidase: bglA_1, bglA_2.
  L-Allothreonine <=> L-2-Amino-3-oxobutanoic acid. L-Allothreonine + NADP+ <=> L-2-Amino-3-oxobutanoic acid + NADPH + H+ (R10851, EC 1.1.1.381). Catalysed by 3-hydroxy acid dehydrogenase / malonic semialdehyde reductase: ydfG.
  (S)-2-Aminobutanoate <=> 2-Oxobutanoate. (S)-2-Aminobutanoate + 2-Oxoglutarate <=> 2-Oxobutanoate + L-Glutamate (R10991, EC 2.6.1.42). Catalysed by branched-chain amino acid aminotransferase: dat_2, ilvE.
  (S)-2-Aminobutanoate <=> gamma-L-Glutamyl-L-2-aminobutyrate. ATP + L-Glutamate + (S)-2-Aminobutanoate <=> ADP + Orthophosphate + gamma-L-Glutamyl-L-2-aminobutyrate (R10993, EC 6.3.2.2). Catalysed by glutamate---cysteine ligase: gshA.
  gamma-L-Glutamyl-L-2-aminobutyrate <=> Ophthalmate. ATP + gamma-L-Glutamyl-L-2-aminobutyrate + Glycine <=> ADP + Orthophosphate + Ophthalmate (R10994, EC 6.3.2.3). Catalysed by glutathione synthase: gshB.
  Oxamate <=> Oxalate. Oxamate + H2O <=> Oxalate + Ammonia (R11617, EC 3.5.1.126). Catalysed by oxamate amidohydrolase: ywrD (MSR1_29420).
  H. pylori KDO2-lipid IVA <=> Stearoyl-KDO2-lipid IVA. Octadecanoyl-[acyl-carrier protein] + H. pylori KDO2-lipid IVA <=> Stearoyl-KDO2-lipid IVA + Acyl-carrier protein (R12193, EC 2.3.1.-). Catalysed by Kdo2-lipid IVA lauroyltransferase/acyltransferase: msbB.
  Acyl-[acyl-carrier protein] <=> Acyl phosphate. Acyl-[acyl-carrier protein] + Orthophosphate <=> Acyl phosphate + Acyl-carrier protein (R12240, EC 2.3.1.274). Catalysed by phosphate acyltransferase: plsX (MSR1_11000).
  Daidzin <=> Daidzein. Daidzin + H2O <=> Daidzein + beta-D-Glucose (R13051, EC 3.2.1.21). Catalysed by beta-glucosidase: bglA_1, bglA_2.
  Acyl-[acyl-carrier protein] + Malonyl-[acyl-carrier protein] <=> 3-Oxoacyl-[acyl-carrier protein] + CO2 + Acyl-carrier protein (R02768, EC 2.3.1.179, 2.3.1.41). Catalysed by 3-oxoacyl-[acyl-carrier-protein] synthase I: fabF_2; 3-oxoacyl-[acyl-carrier-protein] synthase II: fabF_1, fabF_3.

[Other genes on the map]
  MSR1_34150: hypothetical protein [K00404; EC 7.1.1.9]
  MSR1_34160: Cytochrome C oxidase, mono-heme subunit/FixO [K00405]
  fixP (MSR1_34180): Cbb3-type cytochrome c oxidase subunit FixP [K00406]
  MSR1_34170: Cbb3-type cytochrome oxidase component FixQ [K00407]
  petB (MSR1_35290): Cytochrome b [K00410, K00412]
  petA (MSR1_35300): Ubiquinol-cytochrome c reductase iron-sulfur subunit [K00411; EC 7.1.1.8]
  petC (MSR1_35280): Cytochrome c1 precursor [K00413]
  MSR1_24460: Membrane bound YbgT-like protein [K00424; EC 7.1.1.7]
  atpB (MSR1_22670): ATP synthase subunit a [K02108]
  atpF (MSR1_22640): ATP synthase subunit b precursor [K02109]
  atpF2 (MSR1_22650): ATP synthase subunit b 2 [K02109]
  atpE (MSR1_22660): ATP synthase subunit c, sodium ion specific [K02110]
  atpA (MSR1_25250): ATP synthase subunit alpha [K02111; EC 7.1.2.2, 7.2.2.1]
  atpD (MSR1_25230): ATP synthase subunit beta [K02112; EC 7.1.2.2, 7.2.2.1]
  atpH (MSR1_25260): ATP synthase subunit delta [K02113]
  atpC (MSR1_25220): ATP synthase epsilon chain [K02114]
  atpG (MSR1_25240): ATP synthase gamma chain [K02115]
  ctaG (MSR1_16680): Cytochrome c oxidase assembly protein CtaG [K02258]
  MSR1_08350: Cytochrome C and Quinol oxidase polypeptide I [K02274; EC 7.1.1.9]
  ctaD (MSR1_16670): Cytochrome c oxidase subunit 1 [K02274; EC 7.1.1.9]
  MSR1_08360: Cytochrome C oxidase subunit II, periplasmic domain [K02275; EC 7.1.1.9]
  ctaC (MSR1_16660): Cytochrome c oxidase subunit 2 precursor [K02275; EC 7.1.1.9]
  ctaE_2 (MSR1_16690): Cytochrome c oxidase subunit 3 [K02276; EC 7.1.1.9]
  torC (MSR1_28770): Cytochrome c-type protein TorC [K03532]
  ftsI (MSR1_38230): Peptidoglycan synthase FtsI [K03587; EC 3.4.16.4]
  pbpG (MSR1_21210): Penicillin-binding protein 2D [K03814; EC 2.4.99.28]
  mrcA (MSR1_07280): Penicillin-binding protein 1A [K05366; EC 2.4.99.28, 3.4.16.4]
  pbpF_1 (MSR1_29450): Penicillin-binding protein 1F [K05366; EC 2.4.99.28, 3.4.16.4]
  pbpF_2 (MSR1_32500): Penicillin-binding protein 1F [K05367; EC 2.4.99.28]
  spoVD (MSR1_17800): Stage V sporulation protein D [K05515; EC 3.4.16.4]
  dacC (MSR1_11400): D-alanyl-D-alanine carboxypeptidase DacC precursor [K07258; EC 3.4.16.4]
  dacF_2 (MSR1_27330): D-alanyl-D-alanine carboxypeptidase DacF precursor [K07258; EC 3.4.16.4]
  MSR1_09000: hypothetical protein [K08738]
  mcp4_10 (MSR1_24250): Methyl-accepting chemotaxis protein 4 [K08738]
  mcp4_14 (MSR1_27760): Methyl-accepting chemotaxis protein 4 [K08738]
  mcp4_15 (MSR1_28080): Methyl-accepting chemotaxis protein 4 [K08738]
  MSR1_36680: Cytochrome c-551 precursor [K08738]
  MSR1_38810: Cytochrome c2 iso-2 [K08738]
  MSR1_23340: SCP-2 sterol transfer family protein [K24843]

[Modules complete in this genome]
  Valine/isoleucine biosynthesis, pyruvate => valine / 2-oxobutanoate => isoleucine (M00019)
  Serine biosynthesis, glycerate-3P => serine (M00020)
  Cysteine biosynthesis, serine => cysteine (M00021)
  Shikimate pathway, phosphoenolpyruvate + erythrose-4P => chorismate (M00022)
  Tryptophan biosynthesis, chorismate => tryptophan (M00023)
  Histidine biosynthesis, PRPP => histidine (M00026)
  Ornithine biosynthesis, glutamate => ornithine (M00028)
  De novo purine biosynthesis, PRPP + glutamine => IMP (M00048)
  Adenine ribonucleotide biosynthesis, IMP => ADP,ATP (M00049)
  Guanine ribonucleotide biosynthesis, IMP => GDP,GTP (M00050)
  Pyrimidine ribonucleotide biosynthesis, UMP => UDP/UTP,CDP/CTP (M00052)
  Cytochrome c oxidase, cbb3-type (M00156)
  beta-Oxidation, acyl-CoA synthesis (M00086)
  ADP-LDmanHep biosynthesis, sedoheptulose-7P => ADP-LDmanHep (M00064)
  Cytochrome bd ubiquinol oxidase (M00153)
  Succinate dehydrogenase, prokaryotes (M00149)
  Citrate cycle, first carbon oxidation, oxaloacetate => 2-oxoglutarate (M00010)
  Citrate cycle, second carbon oxidation, 2-oxoglutarate => oxaloacetate (M00011)
  Glycolysis, core module involving three-carbon compounds (M00002)
  Gluconeogenesis, oxaloacetate => fructose-6P (M00003)
  PRPP biosynthesis, ribose-5P => PRPP (M00005)
  Glycolysis (Embden-Meyerhof pathway), glucose => pyruvate (M00001)
  NAD biosynthesis, aspartate => quinolinate => NAD (M00115)
  Glutathione biosynthesis, glutamate => glutathione (M00118)
  Pentose phosphate pathway, non-oxidative phase, fructose-6P => ribose-5P (M00007)
  Citrate cycle (TCA cycle, Krebs cycle) (M00009)
  Proline biosynthesis, glutamate => proline (M00015)
  Lysine biosynthesis, succinyl-DAP pathway, aspartate => lysine (M00016)
  Methionine biosynthesis, aspartate => homoserine => methionine (M00017)
  Threonine biosynthesis, aspartate => homoserine => threonine (M00018)
  Coenzyme A biosynthesis, pantothenate => CoA (M00120)
  Heme biosynthesis, plants and bacteria, glutamate => heme (M00121)
  Cobalamin biosynthesis, cobyrinate a,c-diamide => cobalamin (M00122)
  Biotin biosynthesis, pimeloyl-ACP/CoA => biotin (M00123)
  Propanoyl-CoA metabolism, propanoyl-CoA => succinyl-CoA (M00741)
  Assimilatory sulfate reduction, sulfate => H2S (M00176)
  Denitrification, nitrate => nitrogen (M00529)
  Cytochrome bc1 complex respiratory unit (M00151)
  Cytochrome c oxidase, prokaryotes (M00155)
  UDP-Glc biosynthesis, Glc => UDP-Glc (M00549)
  Glycine cleavage system (M00621)
  Assimilatory nitrate reduction, nitrate => ammonia (M00531)
  Sulfur oxidation, SOX system, thiosulfate => sulfate (M00595)
  Isoleucine biosynthesis, threonine => 2-oxobutanoate => isoleucine (M00570)
  Pimeloyl-ACP biosynthesis, BioC-BioH pathway, malonyl-ACP => pimeloyl-ACP (M00572)
  F-type ATPase, prokaryotes and chloroplasts (M00157)
  Phosphate acetyltransferase-acetate kinase pathway, acetyl-CoA => acetate (M00579)
  Leucine biosynthesis, 2-oxoisovalerate => 2-oxoisocaproate (M00432)
  Fatty acid biosynthesis, initiation (M00082)
  Fatty acid biosynthesis, elongation (M00083)
  CAM (Crassulacean acid metabolism), dark (M00168)
  Pyruvate oxidation, pyruvate => acetyl-CoA (M00307)
  Phosphatidylethanolamine (PE) biosynthesis, PA => PS => PE (M00093)
  Reductive pentose phosphate cycle (Calvin cycle) (M00165)
  CAM (Crassulacean acid metabolism), light (M00169)
  Nitrogen fixation, nitrogen => ammonia (M00175)
  Arginine biosynthesis, ornithine => arginine (M00844)
  Glycogen biosynthesis, glucose-1P => glycogen/starch (M00854)
  Lipoic acid biosynthesis, plants and bacteria, octanoyl-ACP => dihydrolipoyl-E2/H (M00881)
  Molybdenum cofactor biosynthesis, GTP => molybdenum cofactor (M00880)
  UDP-GlcNAc biosynthesis, prokaryotes, Fru-6P => UDP-GlcNAc (M00909)
  UDP-MurNAc biosynthesis, Fru-6P => UDP-MurNAc (M00995)
  PreQ1 biosynthesis, GTP => 7-Aminomethyl-7-deazaguanine (M00988)
  UDP-GlcA/GalA biosynthesis, UDP-Glc => UDP-GlcA => UDP-GalA (M00999)
  Sulfide oxidation, sulfide => sulfur (M00985)
  GDP-Man biosynthesis, Fru-6P => GDP-Man (M01000)

[Related pathways]
  Glycolysis / Gluconeogenesis; Citrate cycle (TCA cycle); Pentose phosphate pathway; Pentose and glucuronate interconversions; Fructose and mannose metabolism; Galactose metabolism; Ascorbate and aldarate metabolism; Fatty acid biosynthesis; Fatty acid degradation; Ubiquinone and other terpenoid-quinone biosynthesis; Oxidative phosphorylation; Arginine biosynthesis; Purine metabolism; Pyrimidine metabolism; Alanine, aspartate and glutamate metabolism; Glycine, serine and threonine metabolism; Monobactam biosynthesis; Cysteine and methionine metabolism; Valine, leucine and isoleucine degradation; Valine, leucine and isoleucine biosynthesis; Lysine biosynthesis; Lysine degradation; Arginine and proline metabolism; Carbapenem biosynthesis; Histidine metabolism; Tyrosine metabolism; Phenylalanine metabolism; Chlorocyclohexane and chlorobenzene degradation; Benzoate degradation; Fluorobenzoate degradation; Tryptophan metabolism; Phenylalanine, tyrosine and tryptophan biosynthesis; Novobiocin biosynthesis; beta-Alanine metabolism; Taurine and hypotaurine metabolism; Phosphonate and phosphinate metabolism; Selenocompound metabolism; Cyanoamino acid metabolism; D-Amino acid metabolism; Glutathione metabolism; Starch and sucrose metabolism; Amino sugar and nucleotide sugar metabolism; Streptomycin biosynthesis; Polyketide sugar unit biosynthesis; Acarbose and validamycin biosynthesis; Lipopolysaccharide biosynthesis; O-Antigen nucleotide sugar biosynthesis; Exopolysaccharide biosynthesis; Peptidoglycan biosynthesis; Teichoic acid biosynthesis; Glycerolipid metabolism; Inositol phosphate metabolism; Glycerophospholipid metabolism; Pyruvate metabolism; Toluene degradation; Aminobenzoate degradation; Glyoxylate and dicarboxylate metabolism; Nitrotoluene degradation; Propanoate metabolism; Styrene degradation; Butanoate metabolism; C5-Branched dibasic acid metabolism; One carbon pool by folate; Methane metabolism; Carbon fixation by Calvin cycle; Other carbon fixation pathways; Thiamine metabolism; Riboflavin metabolism; Vitamin B6 metabolism; Nicotinate and nicotinamide metabolism; Pantothenate and CoA biosynthesis; Biotin metabolism; Lipoic acid metabolism; Folate biosynthesis; Atrazine degradation; Porphyrin metabolism; Terpenoid backbone biosynthesis; Carotenoid biosynthesis; Pinene, camphor and geraniol degradation; Nitrogen metabolism; Sulfur metabolism; Degradation of flavonoids; Biosynthesis of various plant secondary metabolites; Biosynthesis of unsaturated fatty acids
